AGORA 1.03 Propionibacterium acidipropionici ATCC 4875: Vitamin B6 metabolism
Organism: Propionibacterium acidipropionici ATCC 4875
8 reactions and 16 genes.

reaction | equation | compartment | EC | gene rule | PMID
E4PD: Erythrose 4-phosphate dehydrogenase | D-Erythrose 4-phosphate + H2O + NAD+ <-> 4-Phospho-D-erythronate + 2 H+ + NADH | cytosol | 1.2.1.72 | 1171373.8.peg.1313 or 1171373.8.peg.982 | -
PERD: Erythronate 4-phosphate (4per) dehydrogenase | 4-Phospho-D-erythronate + NAD+ <-> H+ + NADH + 2-Oxo-3-hydroxy-4-phosphobutanoate | cytosol | 1.1.1.290 | 1171373.8.peg.1969 or 1171373.8.peg.197 or 1171373.8.peg.3078 or 1171373.8.peg.3107 or 1171373.8.peg.3152 or 1171373.8.peg.3218 or 1171373.8.peg.834 | -
OHPBAT: O-Phospho-4-hydroxy-L-threonine:2-oxoglutarate aminotransferase | L-glutamate(1-) + 2-Oxo-3-hydroxy-4-phosphobutanoate <-> 2-Oxoglutarate + O-Phospho-4-hydroxy-L-threonine | cytosol | 2.6.1.52 | 1171373.8.peg.934 | -
4HTHRS: 4-Hydroxy-L-threonine synthase | H2O + O-Phospho-4-hydroxy-L-threonine -> 4-Hydroxy-L-threonine + phosphate | cytosol | 4.2.3, 4.2.3.1 | g.25121.CDS.1573 | -
PLPS: Pyridoxine biosynthesis glutamine amidotransferase | Glyceraldehyde 3-phosphate + L-glutamine + D-ribulose 5-phosphate(2-) -> L-glutamate(1-) + 3 H2O + H+ + phosphate + Pyridoxal 5-phosphate | cytosol | - | g.25121.CDS.1908 or g.25121.CDS.1248 | -
PYDAMK: Pyridoxamine Kinase | ATP + Pyridoxamine -> ADP + H+ + Pyridoxamine 5-phosphate | cytosol | 2.7.1.35 | g.25121.CDS.1790 or g.25121.CDS.1585 | -
PYDXK: Pyridoxal Kinase | ATP + Pyridoxal -> ADP + H+ + Pyridoxal 5-phosphate | cytosol | 2.7.1.35 | 1171373.8.peg.1672 | -
PYDXNK: Pyridoxine Kinase | ATP + Pyridoxine -> ADP + H+ + Pyridoxine 5-phosphate | cytosol | 2.7.1.35 | g.25121.CDS.1790 or g.25121.CDS.1585 | -

Genes: g.25121.CDS.1573, 1171373.8.peg.1313, 1171373.8.peg.982, 1171373.8.peg.934, 1171373.8.peg.1969, 1171373.8.peg.197, 1171373.8.peg.3078, 1171373.8.peg.3107, 1171373.8.peg.3152, 1171373.8.peg.3218, 1171373.8.peg.834, g.25121.CDS.1908, g.25121.CDS.1248, g.25121.CDS.1790, g.25121.CDS.1585, 1171373.8.peg.1672